MetaCyc:purine deoxyribonucleosides salvage in an organism or community that the file does not name
Subsystem of Model Exported from COBRA Toolbox (emilpaulitz/PCM), a genome-scale metabolic model of an organism or community that the file does not name. It holds 6 reactions and 3 genes.

- Adenosine 5-triphosphate + dADP => Adenosine 5-diphosphate + dATP in the chloroplast. ATP:dADP phosphotransferase (EC 2.7.4.6), encoded by ATShahdara_5G61810.
- Adenosine 5-diphosphate + dADP => Adenosine 5-triphosphate + dAMP in the chloroplast. ATP:dAMP phosphotransferase (reversible), encoded by ATShahdara_5G35590.
- Adenosine 5-triphosphate + dAMP => Adenosine 5-diphosphate + dADP in the chloroplast. ATP:dAMP phosphotransferase, encoded by ATShahdara_5G35590.
- Adenosine 5-diphosphate + dADP => Adenosine 5-triphosphate + dAMP in the chloroplast. ATP:dAMP phosphotransferase (reversible), encoded by ATShahdara_5G46880.
- Adenosine 5-triphosphate + dAMP => Adenosine 5-diphosphate + dADP in the chloroplast. ATP:dAMP phosphotransferase, encoded by ATShahdara_5G46880.
- Adenosine 5-triphosphate + H+, proton + dGDP => Adenosine 5-diphosphate + dGTP in the chloroplast. ATP:dGDP phosphotransferase, encoded by ATShahdara_5G61810.